One subsystem of AGORA2 Streptococcus mutans DSM 20523, a genome-scale metabolic model of Streptococcus mutans DSM 20523, version 2.01: 6 reactions and 11 genes.

1. Ferroxidase, EC 1.16.3.1
   4 Fe2+ + 4 H+ + O2 => 4 Fe3+ + 2 H2O  (cytosol)
   Genes: B093_RS0101510

2. GTP diphosphokinase, EC 2.7.6.5
   ATP + GTP => AMP + Guanosine 3-diphosphate 5-triphosphate + H+  (cytosol)
   Genes: B093_RS0109335 or (yjbM or B093_RS0104965 or B093_RS0107385 or I6L88_RS08180)

3. 5-Nucleotidase (dTMP), EC 3.1.3.35, 3.1.3.5, 3.1.3.89
   H2O + NMN => phosphate + N-Ribosylnicotinamide  (cytosol)
   Genes: B093_RS0105710

4. Riboflavin Kinase, EC 2.7.1.26
   ATP + Riboflavin => ADP + FMN + H+  (cytosol)
   Genes: 1123310.3.1062_19_17.peg

5. FMN Adenylyltransferase, EC 2.7.7.2
   ATP + FMN + H+ => FAD + Diphosphate  (cytosol)
   Genes: 1123310.3.1062_19_17.peg

6. FMN reductase, EC 1.5.1.29
   FMN + H+ + NADH => Reduced FMN + NAD+  (cytosol)
   Genes: I6L88_RS09460 or I6L88_RS03975 or I6L88_RS03970

Subsystem: Vitamin B2 metabolism